# Porphyrin metabolism - Elizabethkingia anophelis JM-87
KEGG pathway een00860
Organism: Elizabethkingia anophelis JM-87 (Prokaryotes > Bacteria > Bacteroidota > Elizabethkingia)
The steps and any description are KEGG's general ones. This genome's genes are matched to them by orthology.
Class: Metabolism > Metabolism of cofactors and vitamins

Heme biosynthesis, plants and bacteria, glutamate => heme (module M00121, partly present):
1) L-Glutamate => L-Glutamyl-tRNA(Glu). Reaction R05578. No gene is listed for this step.
2) L-Glutamyl-tRNA(Glu) => (S)-4-Amino-5-oxopentanoate. L-Glutamyl-tRNA(Glu) + NADPH + H+ <=> (S)-4-Amino-5-oxopentanoate + tRNA(Glu) + NADP+ (R04109, EC 1.2.1.70). Catalysed by glutamyl-tRNA reductase: BBD30_07015.
3) (S)-4-Amino-5-oxopentanoate => 5-Aminolevulinate. 5-Aminolevulinate <=> (S)-4-Amino-5-oxopentanoate (R02272, EC 5.4.3.8). Catalysed by glutamate-1-semialdehyde 2,1-aminomutase: BBD30_03580.
4) 5-Aminolevulinate => Porphobilinogen. 2 5-Aminolevulinate <=> Porphobilinogen + 2 H2O (R00036, EC 4.2.1.24). Catalysed by porphobilinogen synthase: BBD30_03800.
5) Porphobilinogen => Hydroxymethylbilane. 4 Porphobilinogen + H2O <=> Hydroxymethylbilane + 4 Ammonia (R00084, EC 2.5.1.61). Catalysed by hydroxymethylbilane synthase: BBD30_07010.
6) Hydroxymethylbilane => Uroporphyrinogen III. Hydroxymethylbilane <=> Uroporphyrinogen III + H2O (R03165, EC 4.2.1.75). Catalysed by uroporphyrinogen-III synthase: BBD30_05830, BBD30_07005.
7) Uroporphyrinogen III => Coproporphyrinogen III. Uroporphyrinogen III <=> Coproporphyrinogen III + 4 CO2 (R03197, EC 4.1.1.37). Catalysed by uroporphyrinogen decarboxylase: BBD30_07000.
8) Coproporphyrinogen III => Protoporphyrinogen IX. Coproporphyrinogen III + 2 S-Adenosyl-L-methionine <=> Protoporphyrinogen IX + 2 CO2 + 2 L-Methionine + 2 5'-Deoxyadenosine (R06895, EC 1.3.98.3). Catalysed by oxygen-independent coproporphyrinogen III oxidase: BBD30_16090.
9) Protoporphyrinogen IX => Protoporphyrin. Protoporphyrinogen IX + 3 Acceptor <=> Protoporphyrin + 3 Reduced acceptor (R12605, EC 1.3.99.-). Catalysed by protoporphyrinogen IX oxidase: BBD30_18830.
10) Protoporphyrin => Heme. Protoporphyrin + Fe2+ <=> Heme + 2 H+ (R00310, EC 4.98.1.1). Catalysed by protoporphyrin/coproporphyrin ferrochelatase: BBD30_04655.

Further reactions:
  Cob(II)yrinate a,c diamide => Adenosyl cobyrinate a,c diamide. 2 ATP + 2 Cob(II)yrinate a,c diamide + [Reduced NADPH---hemoprotein reductase] <=> 2 Triphosphate + 2 Adenosyl cobyrinate a,c diamide + [Oxidized NADPH---hemoprotein reductase] (R12184, EC 2.5.1.17). Catalysed by cob(I)alamin adenosyltransferase: BBD30_10260.
  Coproporphyrin III => Fe-coproporphyrin III. Fe-coproporphyrin III + 2 H+ <=> Coproporphyrin III + Fe2+ (R11329, EC 4.99.1.9). Catalysed by protoporphyrin/coproporphyrin ferrochelatase: BBD30_04655.
  Cob(I)yrinate a,c diamide => Adenosyl cobyrinate a,c diamide. Cob(I)yrinate a,c diamide + ATP <=> Adenosyl cobyrinate a,c diamide + Triphosphate (R05220, EC 2.5.1.17). Catalysed by cob(I)alamin adenosyltransferase: BBD30_10260.
  Uroporphyrinogen I => Coproporphyrinogen I. Uroporphyrinogen I <=> Coproporphyrinogen I + 4 CO2 (R04972, EC 4.1.1.37). Catalysed by uroporphyrinogen decarboxylase: BBD30_07000.
  Cob(I)alamin => Cobamide coenzyme. ATP + Cob(I)alamin <=> Triphosphate + Cobamide coenzyme (R01492, EC 2.5.1.17). Catalysed by cob(I)alamin adenosyltransferase: BBD30_10260.
  Cobinamide => Adenosyl cobinamide. ATP + Cobinamide <=> Triphosphate + Adenosyl cobinamide (R07268, EC 2.5.1.17). Catalysed by cob(I)alamin adenosyltransferase: BBD30_10260.
